Organism: Homo sapiens
Category: Metabolite Pathway / Metabolic

## Description
A triglyceride (TG, triacylglycerol, TAG, or triacylglyceride) is an ester derived from glycerol and three fatty acids. Triglycerides are the main constituents of body fat in humans and other animals, as well as vegetable fat. They are also present in the blood to enable the bidirectional transference of adipose fat and blood glucose from the liver, and are a major component of human skin oils. (Wikipedia) De novo biosynthesis of triglycerides is also known as the phosphatidic acid pathway, and it is mainly associated with the liver and adipose tissue. All membrane-localized enzymes are coloured dark green in the image. First, dihydroxyacetone phosphate (or glycerone phosphate) from glycolysis is used by the cytosolic enzyme glycerol-3-phosphate dehydrogenase [NAD(+)] to synthesize sn-glycerol 3-phosphate. Second, the mitochondrial outer membrane enzyme glycerol-3-phosphate acyltransferase esterifies an acyl-group to the sn-1 position of sn-glycerol 3-phosphate to form 1-acyl-sn-glycerol 3-phosphate (lysophosphatidic acid or LPA). The next three steps are localized to the endoplasmic reticulum membrane. The enzyme 1-acyl-sn-glycerol-3-phosphate acyltransferase converts LPA into phosphatidic acid (1,2-diacyl-sn-glycerol 3-phosphate) by esterifying an acyl-group to the sn-2 position of the glycerol backbone. Next, magnesium-dependent phosphatidate phosphatase catalyzes the conversion of phosphatidic acid into diacylglycerol. Last, the enzyme diacylglycerol O-acyltransferase synthesizes triacylglycerol from diacylglycerol and a fatty acyl-CoA.

## Proteins
Glycerol-3-phosphate acyltransferase 1, mitochondrial (GPAM, Q9HCL2); Glycerol-3-phosphate dehydrogenase [NAD(+)], cytoplasmic (GPD1, P21695); 1-acyl-sn-glycerol-3-phosphate acyltransferase alpha (AGPAT1, Q99943); Diacylglycerol O-acyltransferase 1 (DGAT1, O75907); Phosphatidate phosphatase LPIN1 (LPIN1, Q14693)

## Metabolites
Coenzyme A; DG(20:3(5Z,8Z,11Z)/20:2(11Z,14Z)/0:0); Dihydroxyacetone phosphate; Eicosadienoyl-CoA; Glycerol 3-phosphate; Hydrogen Ion; LPA(20:3(5Z,8Z,11Z)/0:0); Meadoyl-CoA; NAD; NADH; PA(20:3(5Z,8Z,11Z)/20:2(11Z,14Z)); Phosphate; TG(20:3(5Z,8Z,11Z)/20:2(11Z,14Z)/20:3(5Z,8Z,11Z)); Water

## Steps
1. NADH + Dihydroxyacetone phosphate + Hydrogen Ion => NAD + Glycerol 3-phosphate; catalyst: Glycerol-3-phosphate dehydrogenase [NAD(+)], cytoplasmic (GPD1)
2. Meadoyl-CoA + Glycerol 3-phosphate => Coenzyme A + LPA(20:3(5Z,8Z,11Z)/0:0); catalyst: Glycerol-3-phosphate acyltransferase 1, mitochondrial (GPAM)
3. Eicosadienoyl-CoA + LPA(20:3(5Z,8Z,11Z)/0:0) => Coenzyme A + PA(20:3(5Z,8Z,11Z)/20:2(11Z,14Z)); catalyst: 1-acyl-sn-glycerol-3-phosphate acyltransferase alpha (AGPAT1)
4. Water + PA(20:3(5Z,8Z,11Z)/20:2(11Z,14Z)) => DG(20:3(5Z,8Z,11Z)/20:2(11Z,14Z)/0:0) + Phosphate; catalyst: Phosphatidate phosphatase LPIN1 (LPIN1)
5. DG(20:3(5Z,8Z,11Z)/20:2(11Z,14Z)/0:0) + Meadoyl-CoA => Coenzyme A + TG(20:3(5Z,8Z,11Z)/20:2(11Z,14Z)/20:3(5Z,8Z,11Z)); catalyst: Diacylglycerol O-acyltransferase 1 (DGAT1)

## Linked pathways
Glycolysis via Dihydroxyacetone phosphate

## References
PMID 18238778, PMID 21873652, PMID 16214399, PMID 8944226, PMID 24549054, PMID 7772607, PMID 14702039, PMID 17974005

Pathway: De Novo Triacylglycerol Biosynthesis TG(20:3(5Z,8Z,11Z)/20:2(11Z,14Z)/20:3(5Z,8Z,11Z)) (SMP0034889, PW035791)